One subsystem of Path2Models BMID000000140412, a genome-scale metabolic model of Escherichia coli O7:K1 (strain IAI39 / ExPEC): 2 reactions and 2 genes.
The model assigns no subsystems; reactions are grouped by the KEGG pathway of their KEGG reaction, so a group may be only a fragment of its pathway. Arrows are two-way because the pipeline did not curate directions.

- H2O + 4-Fluoromuconolactone <-> 2 H(+) + maleylacetate + fluoride in the intracellular. 4-fluoromuconolactone lactonohydrolase (EC 3.1.1.45), encoded by ECIAI39_3172 or ECIAI39_3496.
- H2O + 5-Fluoromuconolactone <-> 2 H(+) + maleylacetate + fluoride in the intracellular. 5-fluoromuconolactone lactonohydrolase (EC 3.1.1.45), encoded by ECIAI39_3172 or ECIAI39_3496.

Subsystem: Fluorobenzoate degradation